Organism: Homo sapiens
Category: Metabolic

Steps:
1. NADH + Dihydroxyacetone phosphate + Hydrogen Ion => NAD + Glycerol 3-phosphate; catalysed by Glycerol-3-phosphate dehydrogenase [NAD(+)], cytoplasmic (GPD1)
2. Eicosanoyl-CoA + Glycerol 3-phosphate => Coenzyme A + LPA(20:0/0:0); catalysed by Glycerol-3-phosphate acyltransferase 1, mitochondrial (GPAM)
3. LPA(20:0/0:0) + Eicosatetraenoyl-CoA => Coenzyme A + PA(20:0/20:4(8Z,11Z,14Z,17Z)); catalysed by 1-acyl-sn-glycerol-3-phosphate acyltransferase alpha (AGPAT1)
4. PA(20:0/20:4(8Z,11Z,14Z,17Z)) + Water => DG(20:0/20:4(8Z,11Z,14Z,17Z)/0:0) + Phosphate; catalysed by Phosphatidate phosphatase LPIN1 (LPIN1)
5. Docosahexaenoyl-CoA + DG(20:0/20:4(8Z,11Z,14Z,17Z)/0:0) => Coenzyme A + TG(20:0/20:4(8Z,11Z,14Z,17Z)/22:6(4Z,7Z,10Z,13Z,16Z,19Z)); catalysed by Diacylglycerol O-acyltransferase 1 (DGAT1)

Linked pathways:
Glycolysis via Dihydroxyacetone phosphate

Proteins:
Glycerol-3-phosphate acyltransferase 1, mitochondrial (GPAM, Q9HCL2); Glycerol-3-phosphate dehydrogenase [NAD(+)], cytoplasmic (GPD1, P21695); 1-acyl-sn-glycerol-3-phosphate acyltransferase alpha (AGPAT1, Q99943); Diacylglycerol O-acyltransferase 1 (DGAT1, O75907); Phosphatidate phosphatase LPIN1 (LPIN1, Q14693)

Metabolites:
Coenzyme A; DG(20:0/20:4(8Z,11Z,14Z,17Z)/0:0); Dihydroxyacetone phosphate; Docosahexaenoyl-CoA; Eicosanoyl-CoA; Eicosatetraenoyl-CoA; Glycerol 3-phosphate; Hydrogen Ion; LPA(20:0/0:0); NAD; NADH; PA(20:0/20:4(8Z,11Z,14Z,17Z)); Phosphate; TG(20:0/20:4(8Z,11Z,14Z,17Z)/22:6(4Z,7Z,10Z,13Z,16Z,19Z)); Water

Description:
A triglyceride (TG, triacylglycerol, TAG, or triacylglyceride) is an ester derived from glycerol and three fatty acids. Triglycerides are the main constituents of body fat in humans and other animals, as well as vegetable fat. They are also present in the blood to enable the bidirectional transference of adipose fat and blood glucose from the liver, and are a major component of human skin oils. (Wikipedia) De novo biosynthesis of triglycerides is also known as the phosphatidic acid pathway, and it is mainly associated with the liver and adipose tissue. All membrane-localized enzymes are coloured dark green in the image. First, dihydroxyacetone phosphate (or glycerone phosphate) from glycolysis is used by the cytosolic enzyme glycerol-3-phosphate dehydrogenase [NAD(+)] to synthesize sn-glycerol 3-phosphate. Second, the mitochondrial outer membrane enzyme glycerol-3-phosphate acyltransferase esterifies an acyl-group to the sn-1 position of sn-glycerol 3-phosphate to form 1-acyl-sn-glycerol 3-phosphate (lysophosphatidic acid or LPA). The next three steps are localized to the endoplasmic reticulum membrane. The enzyme 1-acyl-sn-glycerol-3-phosphate acyltransferase converts LPA into phosphatidic acid (1,2-diacyl-sn-glycerol 3-phosphate) by esterifying an acyl-group to the sn-2 position of the glycerol backbone. Next, magnesium-dependent phosphatidate phosphatase catalyzes the conversion of phosphatidic acid into diacylglycerol. Last, the enzyme diacylglycerol O-acyltransferase synthesizes triacylglycerol from diacylglycerol and a fatty acyl-CoA.

References:
PMID 18238778, PMID 21873652, PMID 16214399, PMID 8944226, PMID 24549054, PMID 7772607, PMID 14702039, PMID 17974005

Pathway: De Novo Triacylglycerol Biosynthesis TG(20:0/20:4(8Z,11Z,14Z,17Z)/22:6(4Z,7Z,10Z,13Z,16Z,19Z)) (SMP0019408, PW020283)